Cardiolipin Biosynthesis CL(8:0/13:0/14:0/a-25:0) (SMP0227560)

Organism: Homo sapiens
Category: Metabolite Pathway / Metabolic

Summary
Cardiolipin (CL) is an important component of the inner mitochondrial membrane where it constitutes about 20% of the total lipid composition. It is essential for the optimal function of numerous enzymes that are involved in mitochondrial energy metabolism (Wikipedia). Cardiolipin biosynthesis occurs mainly in the mitochondria, but there also exists an alternative synthesis route for CDP-diacylglycerol that takes place in the endoplasmic reticulum. This second route may supplement this pathway. All membrane-localized enzymes are coloured dark green in the image. First, dihydroxyacetone phosphate (or glycerone phosphate) from glycolysis is used by the cytosolic enzyme glycerol-3-phosphate dehydrogenase [NAD(+)] to synthesize sn-glycerol 3-phosphate. Second, the mitochondrial outer membrane enzyme glycerol-3-phosphate acyltransferase esterifies an acyl-group to the sn-1 position of sn-glycerol 3-phosphate to form 1-acyl-sn-glycerol 3-phosphate (lysophosphatidic acid or LPA). Third, the enzyme 1-acyl-sn-glycerol-3-phosphate acyltransferase converts LPA into phosphatidic acid (PA or 1,2-diacyl-sn-glycerol 3-phosphate) by esterifying an acyl-group to the sn-2 position of the glycerol backbone. PA is then transferred to the inner mitochondrial membrane to continue cardiolipin synthesis. Fourth, magnesium-dependent phosphatidate cytidylyltransferase catalyzes the conversion of PA into CDP-diacylglycerol. Fifth, CDP-diacylglycerol--glycerol-3-phosphate 3-phosphatidyltransferase synthesizes phosphatidylglycerophosphate (PGP). Sixth, phosphatidylglycerophosphatase and protein-tyrosine phosphatase dephosphorylates PGP to form phosphatidylglycerol (PG). Last, cardiolipin synthase catalyzes the synthesis of cardiolipin by transferring a phosphatidyl group from a second CDP-diacylglycerol to PG. It requires a divalent metal cation cofactor.

References
PMID 16678169, PMID 21173190, PMID 22409430, PMID 16460752, PMID 24549054, PMID 7772607, PMID 14702039, PMID 17974005